727.972 (emmamglass/PATHGENN): Reactions with no subsystem
Organism: Haemophilus influenzae
74 reactions and 68 genes.
The model names genes by KEGG entries, such as hiz:R2866_0683. These are probably homologs, not this organism's own genes.

reaction | equation | compartment | EC | gene rule | PMID
Citrate Oxaloacetate-Lyase (Forming Acetate From The Pro-S Carboxymethyl Group Of Citrate) | Citrate <=> Acetate + Oxaloacetate | cytosol | 4.1.3.6 | hiz:R2866_0683 or hit:NTHI0031 or hit:NTHI0030 | -
Acetate:citrate-(pro-3S)-lyase(thiol-form) ligase (AMP-forming) | Citrate (pro-3S)-lyase (thiol form) + ATP + Acetate <=> Citrate (pro-3S)-lyase (acetyl form) + PPi + AMP + H+ | cytosol | 6.2.1.22 | hic:NTHIC486_01018 | -
O3-Acetyl-L-serine acetate-lyase (adding hydrogen sulfide) | H2S2O3 + O-Acetyl-L-serine + trdrd <=> Acetate + H+ + Sulfite + L-Cysteine + trdox | cytosol | 2.5.1.47, 2.5.1.49 | thap:FNC98_15825 or hit:NTHI1269 or pfla:Pflav_073950 | -
Hydrogen Sulfide Nadp Oxidoreductase | 3 H2O + NADP + H2S <=> NADPH + 5 H+ + Sulfite | cytosol | - | pfib:PI93_013605 or rpc:RPC_0660 | -
O-Succinylhomoserine (Thiol)-Lyase | L-Cysteine + O-Succinyl-L-homoserine => Cystathionine + Succinate + H+ | cytosol | 2.5.1.48 | hia:H733_0649 | -
protoporphyrinogen oxidase (anaerobic) | 3 Fumarate + ProtoporphyrinogenIX <=> 3 Succinate + Protoporphyrin | cytosol | 1.3.3.4 | - | -
Protoporphyrinogen oxidase | 3 O2 + 6 H+ + ProtoporphyrinogenIX <=> 6 H2O + Protoporphyrin | cytosol | 1.3.3.4 | - | -
Protein biosynthesis | 0.5 L-Alanine + 0.25 L-Arginine + 0.5 L-Asparagine + 0.5 L-Aspartate + 0.05 L-Cysteine + 0.25 L-Glutamine + 0.5 L-Glutamate + 0.5 Glycine + 0.05 L-Histidine + 0.5 L-Isoleucine + 0.5 L-Leucine + 0.5 L-Lysine + 0.25 L-Methionine + 0.5 L-Phenylalanine + 0.25 L-Proline + 0.5 L-Serine + 0.5 L-Threonine + 0.05 L-Tryptophan + 0.25 L-Tyrosine + 0.5 L-Valine + H2O + 20 ATP => Protein biosynthesis + 20 ADP + 20 Phosphate | cytosol | - | - | -
Biomass Reaction | 0.4 Protein biosynthesis + 0.15 RNA transcription + 0.05 DNA replication + 0.05 Lipid + 0.2 Cofactor Pool + 20 H2O + 20 ATP => Biomass + 20 ADP + 20 Phosphate | cytosol | - | - | -
ATP:adenylylsulfate 3'-phosphotransferase | Adenylylselenate + ATP <=> 3'-Phosphoadenylylselenate + ADP + H+ | cytosol | 2.7.1.25 | cck:Ccar_10415 or nio:NITINOP_1277 or rpe:RPE_1761 or pla:Plav_3064 | -
CTP:tRNA cytidylyltransferase | CTP + tRNA with a 3' cytidine <=> tRNA with a 3' CC + PPi + H+ | cytosol | 2.7.7.72 | cbe:Cbei_1891 or hil:HICON_00360 | -
ATP:tRNA adenylyltransferase | tRNA with a 3' CC + ATP <=> tRNA with a 3' CCA end + PPi + H+ | cytosol | 2.7.7.72 | cbe:Cbei_1891 or hil:HICON_00360 | -
glutathione-disulfide reductase | NADH + H+ + Oxidized glutathione <=> NAD + 2 GSH | cytosol | 1.8.1.7 | hin:HI0161 | -
NADH:(quinone-acceptor) oxidoreductase | Vitamin K + NADH + H+ <=> Reduced Vitamin K + NAD | cytosol | 1.6.5.2 | csb:CLSA_c33590 or nfl:COO91_09406 or hih:NF38_07525 or hpr:PARA_05840 or esj:SJ05684_b55300 | -
3'(2'),5'-BISPHOSPHATE-NUCLEOTIDASE-RXN | Adenosine 3-5-bisphosphate + H2O => Phosphate + AMP | cytosol | 3.1.3.7 | hie:R2846_0883 or hiw:NTHI477_01669 or dal:Dalk_2742 | -
Methanol Hydrogen Peroxide Oxidoreductase | Methanol + H2O2 => Formaldehyde + 2 H2O | cytosol | 1.11.1.21, 1.11.1.6, 1.11.1.7 | hin:HI0928 | -
[enzyme]-S-sulfanylcysteine:tRNA-uridine sulfurtransferase(ATP-hydrolysing) | tRNA uridine + C15812 + ATP <=> tRNA containing s2U + C15811 + PPi + AMP | cytosol | 2.8.1.4 | rrd:RradSPS_1358 or haeg:NCTC8502_01066 or fph:Fphi_1863 | -
Histidinol dehydrogenase | H2O + 2 NAD + L-Histidinol <=> 2 NADH + 3 H+ + L-Histidine | cytosol | 1.1.1.23 | hiq:CGSHiGG_05590 | -
Monocarboxylic acid amide amidohydrolase | Monocarboxylic acid amide + H2O <=> Carboxylic acid + NH3 | cytosol | 3.5.1.4 | lagg:B0E33_10030 | -
ATP:N-acetyl-D-glucosamine 1-phosphotransferase | N-Acetyl-beta-D-glucosamine + ATP <=> 2-acetamido-2-deoxy-1-O-phosphonato-alpha-D-glucopyranose + ADP + H+ | cytosol | 2.7.1.162 | bmel:DK63_1465 or mbas:ALGA_0544 | -
Purine-Nucleoside:Phosphate Ribosyltransferase | Purine + Ribose 1-phosphate => Nebularine + Phosphate | cytosol | 2.4.2.1 | hiq:CGSHiGG_05840 | -
Pled | 2 GTP <=> cdiGMP + 2 PPi + 2 H+ | cytosol | 2.7.7.65 | swo:Swol_0600 or mls:MSLAZ_1145 or mbu:Mbur_2108 or ank:AnaeK_3557 | -
Udp-N-Acetyl-D-Galactosamine:D-Glucuronyl-N-Acetyl-1,3-Beta-D-Galactosaminylproteoglycan Beta-1,4-N-Acetylgalactosaminyltransferase | D-Glucuronyl-N-acetyl-1,3-beta-D-galactosaminylproteoglycan + UDP-N-acetyl-D-galactosamine <=> N-Acetyl-beta-D-galactosaminyl-1,4-beta-D-glucuronyl-N-acetyl-1,3- beta-D-galactosaminylproteoglycan + UDP | cytosol | 2.4.1.175 | this:HZT40_01845 | -
Alpha-D-Glucuronate:N-Acetyl-Beta-D-Galactosaminyl-(1->4)-Beta-D-Glucuronosyl-Proteoglycan 3-Beta-Glucuronosyltransferase | N-Acetyl-beta-D-galactosaminyl-(1->4)-beta-D- glucuronosylproteoglycan + UDPglucuronate <=> beta-D-Glucuronosyl-(1->3)-N-acetyl-beta-D-galactosaminyl-(1->4)- beta-D-glucuronosylproteoglycan + UDP | cytosol | 2.4.1.226 | this:HZT40_01845 | -
Cyanoglycoside glucohydrolase | Cyanoglycoside + H2O <=> Cyanohydrin + D-Glucose | cytosol | 3.2.1.21 | noa:BKM31_32915 or now:GBF35_11770 | -
Protein N6 Octanoyl Lysine Sulfur Sulfurtransferase | 2 S + Protein N6-(octanoyl)lysine + S-Adenosyl-L-methionine <=> 5'-Deoxyadenosine + Protein N6-(lipoyl)lysine + L-Methionine + H+ | cytosol | - | hit:NTHI0033 | -
(S)-2-Acetolactate pyruvate-lyase (carboxylating) | 2-Hydroxyethyl-ThPP + Pyruvate <=> TPP + (2S)-2-hydroxy-2-methyl-3-oxobutanoate | cytosol | 2.2.1.6 | hin:HI1585 or haeg:NCTC8502_00320 or hin:HI1584 | -
(S)-2-Aceto-2-hydroxybutanoate pyruvate-lyase (carboxylating) | 2-Oxobutyrate + 2-Hydroxyethyl-ThPP <=> TPP + 2-Aceto-2-hydroxybutanoate | cytosol | 2.2.1.6 | hin:HI1585 or haeg:NCTC8502_00320 or hin:HI1584 | -
2-Acetolactate pyruvate-lyase (carboxylating) | Pyruvate + 2-Hydroxyethyl-ThPP <=> TPP + ALCTT | cytosol | 2.2.1.6 | hin:HI1585 or haeg:NCTC8502_00320 or hin:HI1584 | -
N-Acetylmuramoyl-Ala amidohydrolase | N-Acetylmuramoyl-Ala + H2O <=> N-Acetyl-D-muramoate + L-Alanine | cytosol | 3.5.1.28 | rli:RLO149_c011420 or hih:NF38_05145 or cth:Cthe_0605 | -
R05617_c | 14 Farnesylfarnesylgeraniol + 37 1-4-Dihydroxy-2-naphthoate <=> 47 2dmmq7 + 27 CO2 + 14 PPi + 135 H+ | cytosol | - | hiz:R2866_0067 | -
4-(phosphonooxy)threonine:NAD oxidoreductase | NAD + 4-(Phosphonooxy)-threonine => NADH + CO2 + 3-Amino-2-oxopropyl phosphate | cytosol | 1.1.1.262 | rhj:HZY79_12550 | -
Glucose 6-Phosphate Dehydrogenase (G6P-A) | NADP + 6-O-phosphonato-alpha-D-glucopyranose <=> NADPH + H+ + 6-phospho-D-glucono-1-5-lactone | cytosol | 1.1.1.49 | hin:HI0558 | -
Dihydrolipoamide Dehydrogenase | NAD + Dihydrolipoamide <=> NADH + H+ + Lipoamide | cytosol | 1.8.1.4 | hif:HIBPF_06070 or spho:C3E99_02635 | -
3-Methyl-2-Oxobutanoate:Lipoamide Oxidoreductase(Decarboxylating And Acceptor-2-Methylpropanoylating) | Lipoamide + H+ + 3-Methyl-2-oxobutanoate => S-(2-Methylpropionyl)-dihydrolipoamide + CO2 | cytosol | 1.2.4.4 | phm:PSMK_10410 | -
2-oxoisovalerate dehydrogenase, putative / 3-methyl-2-oxobutanoate dehydrogenase, putative / branched-chain alpha-keto acid dehydrogenase E1 alpha subunit, putative | 2-Oxo-3-methylvalerate + H+ + Lipoamide <=> S-(2-Methylbutanoyl)-dihydrolipoamide + CO2 | cytosol | 1.2.4.4 | phm:PSMK_10410 | -
PYRUVATEDECARB-RXN | Pyruvate + H+ + Lipoamide => CO2 + S-Acetyldihydrolipoamide | cytosol | 1.2.4.1 | hin:HI1233 | -
dTDPglucose 4-epimerase | dTDPglucose <=> dTDP-galactose | cytosol | 5.1.3.2 | sacd:HS1genome_1653 or chy:CHY_0545 or hif:HIBPF_03010 | -
tRNA containing 5-carboxymethylaminomethyl-2-thiouridine:oxygenoxidoreductase | tRNA containing cnm5s2U + H2O + O2 <=> tRNA containing 5-aminomethyl-2-thiouridine + H2O2 + Glyoxalate | cytosol | 1.5.3.- | haeg:NCTC8502_01544 | -
S-adenosyl-L-methionine:tRNA 5-methylaminomethyl-2-thiouridinemethyltransferase | tRNA containing 5-aminomethyl-2-thiouridine + S-Adenosyl-L-methionine <=> tRNA containing 5-methylaminomethyl-2-thiouridylate + S-Adenosyl-homocysteine + H+ | cytosol | 2.1.1.61 | haeg:NCTC8502_01544 | -
tRNA-guanine:queuine tRNA-ribosyltransferase | Base Q + tRNA guanine <=> tRNA queuine + Guanine | cytosol | 2.4.2.29 | hip:CGSHiEE_01855 or psf:PSE_3210 | -
Atp:L-Selenomethione S-Adenosyltransferase | H2O + ATP + Selenomethionine <=> Se-Adenosylselenomethionine + Phosphate + PPi + H+ | cytosol | 2.5.1.6 | hiu:HIB_13290 | -
1.3.1.10-RXN | Acyl-[acyl-carrier protein] + NADP <=> trans-2,3-Dehydroacyl-[acyl-carrier protein] + NADPH + H+ | cytosol | 1.3.1.10, 1.3.1.104, 1.3.1.39 | hiu:HIB_19080 | -
CDP-Diacylglycerol pyrophostatase (n-C14:0) | CDP-1,2-ditetradecanoylglycerol + H2O <=> 1,2-ditetradecanoyl-sn-glycerol 3-phosphate + CMP + H+ | cytosol | 3.6.1.26 | - | -
diacylglycerol kinase (n-C14:0) | 1,2-Diacyl-sn-glycerol ditetradecanoyl + ATP <=> ADP + 1,2-ditetradecanoyl-sn-glycerol 3-phosphate | cytosol | 2.7.1.107 | - | -
1-tetradecanoyl-sn-glycerol 3-phosphate O-acyltransferase (n-C14:0) | 1-tetradecanoyl-sn-glycerol 3-phosphate + H+ + Myristoyl-ACP <=> 1,2-ditetradecanoyl-sn-glycerol 3-phosphate + ACP | cytosol | 2.3.1.51 | - | -
glycerol-3-phosphate acyltransferase (C14:0) | Glycerol-3-phosphate + Myristoyl-ACP <=> ACP + 1-tetradecanoyl-sn-glycerol 3-phosphate | cytosol | 2.3.1.15 | - | -
Fatty acid oxidation (octadecanoate) | 8 NADH + PPi + AMP + 9 Acetyl-CoA + 9 H+ + 8 FADH2 => ocdca + 8 H2O + ATP + 8 NAD + 9 CoA + 8 FAD | cytosol | - | - | -
Phospholipase A1 (phosphatidate, n-C18:0) (periplasm) | H2O + 1,2-dioctadecanoyl-sn-glycerol 3-phosphate <=> 2-octadecanoyl-sn-glycerol 3-phosphate + H+ + ocdca | cytosol | 3.1.1.32 | - | -
Lysophospholipase L2 (2-acylglycerophosphotidate, n-C18:0) | H2O + 2-octadecanoyl-sn-glycerol 3-phosphate <=> 2 H+ + Glycerol-3-phosphate + ocdca | cytosol | 3.1.1.5 | - | -
Lysophospholipase L2 (2-acylglycerophosphotidate, n-C16:0) | 2-hexadecanoyl-sn-glycerol 3-phosphate + H2O <=> 2 H+ + Glycerol-3-phosphate + Palmitate | cytosol | 3.1.1.5 | - | -
Phosphatidylglycerol synthase (n-C14:0) | Glycerol-3-phosphate + CDP-1,2-ditetradecanoylglycerol <=> Phosphatidylglycerophosphate ditetradecanoyl + CMP | cytosol | 2.7.8.5 | - | -
Lipid composition | 0.005 Diglucosyl-1,2 dipalmitoylglycerol + 0.005 Diglucosyl-1,2 dimyristoylglycerol + 0.005 Monoglucosyl-1,2 dipalmitoylglycerol + 0.005 Monoglucosyl-1,2 dimyristoylglycerol + 0.005 Phosphatidylglycerophosphate ditetradecanoyl + 0.005 Phosphatidylglycerophosphate dihexadecanoyl + 0.005 Phosphatidylglycerol dioctadecanoyl => Lipid | cytosol | - | - | -
Phosphatidylglycerol synthase (n-C16:0) | Glycerol-3-phosphate + CDP-1,2-dihexadecanoylglycerol <=> Phosphatidylglycerophosphate dihexadecanoyl + CMP | cytosol | 2.7.8.5 | - | -
Phospholipase A1 (phosphatidate, n-C16:0) (periplasm) | H2O + 1,2-dihexadecanoyl-sn-glycerol 3-phosphate <=> H+ + Palmitate + 2-hexadecanoyl-sn-glycerol 3-phosphate | cytosol | 3.1.1.32 | - | -
Cofactor Pool | 0.005 Mn2+ + 0.005 Na+ + 0.005 Ca2+ + 0.005 K+ + 0.005 BIOT + 0.005 PAN + 0.005 Pyridoxol + 0.005 Folate + 0.005 Nicotinamide + 0.005 ABEE + 0.005 Riboflavin + 0.005 Thiamin + 0.005 Co2+ + 0.005 Mg + 0.005 Fe2+ + 0.005 Cl- + 0.005 Acetyl-CoA + 0.0005 CoA + 0.0005 FAD + 0.005 NAD + 0.005 NADH + 0.005 NADP + 0.005 NADPH + 0.005 ATP + 0.005 ADP + 0.5 Phosphate + 0.005 PPi + 0.005 GTP + 0.005 GDP => Cofactor Pool | cytosol | - | - | -
CDP-Diacylglycerol pyrophostatase (n-C16:0) | CDP-1,2-dihexadecanoylglycerol + H2O <=> 1,2-dihexadecanoyl-sn-glycerol 3-phosphate + CMP + H+ | cytosol | 3.6.1.26 | - | -
diacylglycerol kinase (n-C16:0) | 1,2-Diacyl-sn-glycerol dihexadecanoyl + ATP <=> ADP + 1,2-dihexadecanoyl-sn-glycerol 3-phosphate | cytosol | 2.7.1.107 | - | -
RNA transcription | 0.5 CTP + 0.5 UTP + 2 ATP + 0.5 GTP + H2O => RNA transcription + 2 ADP + 2 Phosphate + PPi | cytosol | - | - | -
Fatty acid oxidation (n-C16:0) | 7 NADH + PPi + AMP + 8 Acetyl-CoA + 8 H+ + 7 FADH2 => 7 H2O + ATP + 7 NAD + 8 CoA + 7 FAD + Palmitate | cytosol | - | - | -
DNA replication | dATP + 0.5 dCTP + TTP + 0.5 dGTP + 4 ATP + H2O => DNA replication + 4 ADP + 4 Phosphate + PPi | cytosol | - | - | -
myristoyl-UDP-glucosyltransferase (monoglucosyl) | UDP-glucose + 1,2-Diacyl-sn-glycerol ditetradecanoyl <=> UDP + Monoglucosyl-1,2 dimyristoylglycerol | cytosol | - | - | -
myristoyl-UDP-glucosyltransferase (diglucosyl) | UDP-glucose + Monoglucosyl-1,2 dimyristoylglycerol <=> UDP + Diglucosyl-1,2 dimyristoylglycerol | cytosol | - | - | -
Hydrogen selenide:NADP+ oxidoreductase | 3 H2O + 3 NADPH + Selenide <=> 3 NADP + 10 H+ + Selenite | cytosol | 1.8.1.2 | - | -
Sodium Pump | H2O [extracellular] + ATP [cytosol] + 2 K+ [extracellular] + 3 Na+ [extracellular] <=> ADP [cytosol] + Phosphate [cytosol] + H+ [cytosol] + 2 K+ [cytosol] + 3 Na+ [cytosol] | several | 3.6.3.9, 7.2.2.l | - | -
palmitoyl-UDP-glucosyltransferase (monoglucosyl) | UDP-glucose + 1,2-Diacyl-sn-glycerol dihexadecanoyl <=> UDP + Monoglucosyl-1,2 dipalmitoylglycerol | cytosol | - | - | -
palmitoyl-UDP-glucosyltransferase (diglucosyl) | UDP-glucose + Monoglucosyl-1,2 dipalmitoylglycerol <=> UDP + Diglucosyl-1,2 dipalmitoylglycerol | cytosol | - | - | -
biotin carboxylase | H2CO3 + Holo-[carboxylase] + ATP <=> Carboxybiotin-carboxyl-carrier protein + ADP + Phosphate + H+ | cytosol | 6.3.4.14 | hif:HIBPF_12760 | -
Acetyl-Coa Carboxylase (Biotin-Dependent) | Acetyl-CoA + Carboxybiotin-carboxyl-carrier protein <=> Malonyl-CoA + Holo-[carboxylase] | cytosol | 6.4.1.2 | hin:HI1260 or hin:HI0406 | -
Cytochrome C Oxidase | 4 Cytochrome c2+ + O2 + 4 H+ <=> 4 Cytochrome c3+ + 2 H2O | cytosol | 1.7.2.1, 1.9.3.1 | hhy:Halhy_4875 | -
Nitrite:(acceptor) oxidoreductase | H2O + Nitrite + 2 Cytochrome c3+ <=> Nitrate + 3 H+ + 2 Cytochrome c2+ | cytosol | 1.7.99.4 | hiz:R2866_0229 | -
Ferrocytochrome C Oxygen Oxidoreductase | 3 O2 + 12 H+ + 4 Cytochrome c2+ <=> 6 H2O + 4 Cytochrome c3+ | cytosol | - | - | -
cardiolipin hydrolase (periplasm, n-C18:0) | cardiolipin tetraoctadecanoyl + H2O <=> 1,2-dioctadecanoyl-sn-glycerol 3-phosphate + Phosphatidylglycerol dioctadecanoyl | cytosol | - | - | -
cardiolipin synthase (periplasmic, n-C18:0) | 2 Phosphatidylglycerol dioctadecanoyl <=> Glycerol + cardiolipin tetraoctadecanoyl | cytosol | - | - | -

Genes: hiz:R2866_0683, hit:NTHI0031, hit:NTHI0030, cck:Ccar_10415, nio:NITINOP_1277, rpe:RPE_1761, pla:Plav_3064, cbe:Cbei_1891, hil:HICON_00360, hin:HI0161, csb:CLSA_c33590, nfl:COO91_09406, hih:NF38_07525, hpr:PARA_05840, esj:SJ05684_b55300, hie:R2846_0883, hiw:NTHI477_01669, dal:Dalk_2742, hif:HIBPF_12760, hin:HI0928, hhy:Halhy_4875, rrd:RradSPS_1358, haeg:NCTC8502_01066, fph:Fphi_1863, hiq:CGSHiGG_05590, lagg:B0E33_10030, bmel:DK63_1465, mbas:ALGA_0544, phm:PSMK_10410, hic:NTHIC486_01018, hiq:CGSHiGG_05840, swo:Swol_0600, mls:MSLAZ_1145, mbu:Mbur_2108, ank:AnaeK_3557, this:HZT40_01845, noa:BKM31_32915, now:GBF35_11770, hit:NTHI0033, hin:HI1585, haeg:NCTC8502_00320, hin:HI1584, rli:RLO149_c011420, hih:NF38_05145, cth:Cthe_0605, pfib:PI93_013605, rpc:RPC_0660, hiz:R2866_0067, rhj:HZY79_12550, hin:HI0558, hif:HIBPF_06070, spho:C3E99_02635, sacd:HS1genome_1653, chy:CHY_0545, hif:HIBPF_03010, haeg:NCTC8502_01544, hip:CGSHiEE_01855, psf:PSE_3210, hin:HI1260, hin:HI0406, thap:FNC98_15825, hit:NTHI1269, pfla:Pflav_073950, hiu:HIB_13290, hin:HI1233, hia:H733_0649, hiu:HIB_19080, hiz:R2866_0229